AGORA2 Escherichia coli MS 21 1: Transport, periplasmatic (part 2 of 6)
Organism: Escherichia coli MS 21 1
1150 reactions.

178. L-alanyl-L-glutamine diffusion extracellular to periplasm (ALAGLNtex)
   L-alanyl-L-glutamine [extracellular space] <=> L-alanyl-L-glutamine [periplasm]

179. L-alanyl-L-glutamine transport via ABC system, periplasmatic (ALAGLNabcpp)
   L-alanyl-L-glutamine [periplasm] + ATP [cytosol] + H2O [cytosol] => ADP [cytosol] + L-alanyl-L-glutamine [cytosol] + H+ [cytosol] + phosphate [cytosol]

180. L-alanyl-L-glutamate diffusion extracellular to periplasm (ALAGLUtex)
   L-alanyl-L-glutamate [extracellular space] <=> L-alanyl-L-glutamate [periplasm]

181. L-alanyl-L-glutamate transport via ABC system, periplasmatic (ALAGLUabcpp)
   L-alanyl-L-glutamate [periplasm] + ATP [cytosol] + H2O [cytosol] => ADP [cytosol] + L-alanyl-L-glutamate [cytosol] + H+ [cytosol] + phosphate [cytosol]

182. L-alanylglycine diffusion extracellular to periplasm (ALAGLYtex)
   L-alanylglycine [extracellular space] <=> L-alanylglycine [periplasm]

183. L-alanylglycine transport via ABC system, periplasmatic (ALAGLYabcpp)
   L-alanylglycine [periplasm] + ATP [cytosol] + H2O [cytosol] => ADP [cytosol] + L-alanylglycine [cytosol] + H+ [cytosol] + phosphate [cytosol]

184. L-alanyl-L-histidine diffusion extracellular to periplasm (ALAHIStex)
   L-alanyl-L-histidine [extracellular space] <=> L-alanyl-L-histidine [periplasm]

185. L-alanyl-L-histidine transport via ABC system, periplasmatic (ALAHISabcpp)
   L-alanyl-L-histidine [periplasm] + ATP [cytosol] + H2O [cytosol] => ADP [cytosol] + L-alanyl-L-histidine [cytosol] + H+ [cytosol] + phosphate [cytosol]

186. L-alanyl-L-leucine diffusion extracellular to periplasm (ALALEUtex)
   L-alanyl-L-leucine [extracellular space] <=> L-alanyl-L-leucine [periplasm]

187. L-alanyl-L-leucine transport via ABC system, periplasmatic (ALALEUabcpp)
   L-alanyl-L-leucine [periplasm] + ATP [cytosol] + H2O [cytosol] => ADP [cytosol] + L-alanyl-L-leucine [cytosol] + H+ [cytosol] + phosphate [cytosol]

188. L-alanyl-L-threonine diffusion extracellular to periplasm (ALATHRtex)
   L-alanyl-L-threonine [extracellular space] <=> L-alanyl-L-threonine [periplasm]

189. L-alanyl-L-threonine transport via ABC system, periplasmatic (ALATHRabcpp)
   L-alanyl-L-threonine [periplasm] + ATP [cytosol] + H2O [cytosol] => ADP [cytosol] + L-alanyl-L-threonine [cytosol] + H+ [cytosol] + phosphate [cytosol]

190. D-alanine diffusion extracellular to periplasm (ALA_Dtex)
   D-alanine [extracellular space] <=> D-alanine [periplasm]

191. D-Alanine Transport via Proton Symport, periplasmatic (DALAt2rpp)
   D-alanine [periplasm] + H+ [periplasm] <=> D-alanine [cytosol] + H+ [cytosol]

192. L-alanine diffusion extracellular to periplasm (ALA_Ltex)
   L-alanine [extracellular space] <=> L-alanine [periplasm]

193. Transport of Alanine via Pat4, periplasmatic (ALAPAT4tepp)
   L-alanine [periplasm] <=> L-alanine [cytosol]

194. L-alanine transport in via proton symport, periplasmatic (ALAt2pp)
   L-alanine [periplasm] + H+ [periplasm] => L-alanine [cytosol] + H+ [cytosol]

195. Allantoin diffusion extracellular to periplasm (ALLTNtex)
   Allantoin [extracellular space] <=> Allantoin [periplasm]

196. Allatoin transport in via proton symport, periplasmatic (ALLTNt2rpp)
   Allantoin [periplasm] + H+ [periplasm] <=> Allantoin [cytosol] + H+ [cytosol]

197. 4-Hydroxyalprazolam Glucuronide diffusion extracellular to periplasm (ALPZ_4OH_GLCtex)
   4-Hydroxyalprazolam Glucuronide [extracellular space] <=> 4-Hydroxyalprazolam Glucuronide [periplasm]

198. Glucuronate transport in via proton symport 4-Hydroxyalprazolam Glucuronide, periplasmatic (ALPZ_4OH_GLCt2pp)
   4-Hydroxyalprazolam Glucuronide [periplasm] + H+ [periplasm] => 4-Hydroxyalprazolam Glucuronide [cytosol] + H+ [cytosol]

199. beta-glucuronidase reaction product export 4-Hydroxyalprazolam, periplasmatic (ALPZ_4OHtepp)
   4-Hydroxyalprazolam [cytosol] => 4-Hydroxyalprazolam [periplasm]

200. 4-Hydroxyalprazolam diffusion extracellular to periplasm (ALPZ_4OHtex)
   4-Hydroxyalprazolam [extracellular space] <=> 4-Hydroxyalprazolam [periplasm]

201. Alpha-Hydroxyalprazolam Glucuronide diffusion extracellular to periplasm (ALPZ_AOH_GLCtex)
   Alpha-Hydroxyalprazolam Glucuronide [extracellular space] <=> Alpha-Hydroxyalprazolam Glucuronide [periplasm]

202. Glucuronate transport in via proton symport Alpha-Hydroxyalprazolam Glucuronide, periplasmatic (ALPZ_AOH_GLCt2pp)
   Alpha-Hydroxyalprazolam Glucuronide [periplasm] + H+ [periplasm] => Alpha-Hydroxyalprazolam Glucuronide [cytosol] + H+ [cytosol]

203. beta-glucuronidase reaction product export Alpha-Hydroxyalprazolam, periplasmatic (ALPZ_AOHtepp)
   Alpha-Hydroxyalprazolam [cytosol] => Alpha-Hydroxyalprazolam [periplasm]

204. Alpha-Hydroxyalprazolam diffusion extracellular to periplasm (ALPZ_AOHtex)
   Alpha-Hydroxyalprazolam [extracellular space] <=> Alpha-Hydroxyalprazolam [periplasm]

205. Desmethylalfentanil Glucuronide (AM14 Glucuronide) diffusion extracellular to periplasm (AM14_GLCtex)
   Desmethylalfentanil Glucuronide (AM14 Glucuronide) [extracellular space] <=> Desmethylalfentanil Glucuronide (AM14 Glucuronide) [periplasm]

206. Glucuronate transport in via proton symport Desmethylalfentanil Glucuronide (AM14 Glucuronide), periplasmatic (AM14_GLCt2pp)
   Desmethylalfentanil Glucuronide (AM14 Glucuronide) [periplasm] + H+ [periplasm] => Desmethylalfentanil Glucuronide (AM14 Glucuronide) [cytosol] + H+ [cytosol]

207. beta-glucuronidase reaction product export Desmethylalfentanil (AM14), periplasmatic (AM14tepp)
   Desmethylalfentanil (AM14) [cytosol] => Desmethylalfentanil (AM14) [periplasm]

208. Desmethylalfentanil (AM14) diffusion extracellular to periplasm (AM14tex)
   Desmethylalfentanil (AM14) [extracellular space] <=> Desmethylalfentanil (AM14) [periplasm]

209. beta-glucuronidase reaction product export AM1c (cyclosporine), periplasmatic (AM1CCStepp)
   AM1c (cyclosporine) [cytosol] => AM1c (cyclosporine) [periplasm]

210. AM1c (cyclosporine) diffusion extracellular to periplasm (AM1CCStex)
   AM1c (cyclosporine) [extracellular space] <=> AM1c (cyclosporine) [periplasm]

211. AM1c-glucuronide (cyclosporine) diffusion extracellular to periplasm (AM1CGLCtex)
   AM1c-glucuronide (cyclosporine) [extracellular space] <=> AM1c-glucuronide (cyclosporine) [periplasm]

212. Glucuronate transport in via proton symport AM1c-glucuronide (cyclosporine), periplasmatic (AM1CGLCt2pp)
   AM1c-glucuronide (cyclosporine) [periplasm] + H+ [periplasm] => AM1c-glucuronide (cyclosporine) [cytosol] + H+ [cytosol]

213. N-(4-Hydroxyphenyl)Propanamide Glucuronide (AM5 Glucuronide) diffusion extracellular to periplasm (AM5_GLCtex)
   N-(4-Hydroxyphenyl)Propanamide Glucuronide (AM5 Glucuronide) [extracellular space] <=> N-(4-Hydroxyphenyl)Propanamide Glucuronide (AM5 Glucuronide) [periplasm]

214. Glucuronate transport in via proton symport N-(4-Hydroxyphenyl)Propanamide Glucuronide (AM5 Glucuronide), periplasmatic (AM5_GLCt2pp)
   N-(4-Hydroxyphenyl)Propanamide Glucuronide (AM5 Glucuronide) [periplasm] + H+ [periplasm] => N-(4-Hydroxyphenyl)Propanamide Glucuronide (AM5 Glucuronide) [cytosol] + H+ [cytosol]

215. beta-glucuronidase reaction product export N-(4-Hydroxyphenyl)Propanamide (AM5), periplasmatic (AM5tepp)
   N-(4-Hydroxyphenyl)Propanamide (AM5) [cytosol] => N-(4-Hydroxyphenyl)Propanamide (AM5) [periplasm]

216. N-(4-Hydroxyphenyl)Propanamide (AM5) diffusion extracellular to periplasm (AM5tex)
   N-(4-Hydroxyphenyl)Propanamide (AM5) [extracellular space] <=> N-(4-Hydroxyphenyl)Propanamide (AM5) [periplasm]

217. Desmethylnoralfentanil Glucuronide (AM6 Glucuronide) diffusion extracellular to periplasm (AM6_GLCtex)
   Desmethylnoralfentanil Glucuronide (AM6 Glucuronide) [extracellular space] <=> Desmethylnoralfentanil Glucuronide (AM6 Glucuronide) [periplasm]

218. Glucuronate transport in via proton symport Desmethylnoralfentanil Glucuronide (AM6 Glucuronide), periplasmatic (AM6_GLCt2pp)
   Desmethylnoralfentanil Glucuronide (AM6 Glucuronide) [periplasm] + H+ [periplasm] => Desmethylnoralfentanil Glucuronide (AM6 Glucuronide) [cytosol] + H+ [cytosol]

219. beta-glucuronidase reaction product export Desmethylnoralfentanil (AM6), periplasmatic (AM6tepp)
   Desmethylnoralfentanil (AM6) [cytosol] => Desmethylnoralfentanil (AM6) [periplasm]

220. Desmethylnoralfentanil (AM6) diffusion extracellular to periplasm (AM6tex)
   Desmethylnoralfentanil (AM6) [extracellular space] <=> Desmethylnoralfentanil (AM6) [periplasm]

221. Carboxylamiodarone Glucuronide (M19) diffusion extracellular to periplasm (AMIO_C_GLCtex)
   Carboxylamiodarone Glucuronide (M19) [extracellular space] <=> Carboxylamiodarone Glucuronide (M19) [periplasm]

222. Glucuronate transport in via proton symport Carboxylamiodarone Glucuronide (M19), periplasmatic (AMIO_C_GLCt2pp)
   Carboxylamiodarone Glucuronide (M19) [periplasm] + H+ [periplasm] => Carboxylamiodarone Glucuronide (M19) [cytosol] + H+ [cytosol]

223. beta-glucuronidase reaction product export Carboxylamiodarone (M12), periplasmatic (AMIO_Ctepp)
   Carboxylamiodarone (M12) [cytosol] => Carboxylamiodarone (M12) [periplasm]

224. Carboxylamiodarone (M12) diffusion extracellular to periplasm (AMIO_Ctex)
   Carboxylamiodarone (M12) [extracellular space] <=> Carboxylamiodarone (M12) [periplasm]

225. Amiodarone Glucuronide (M16) diffusion extracellular to periplasm (AMIO_GLCtex)
   Amiodarone Glucuronide (M16) [extracellular space] <=> Amiodarone Glucuronide (M16) [periplasm]

226. Glucuronate transport in via proton symport Amiodarone Glucuronide (M16), periplasmatic (AMIO_GLCt2pp)
   Amiodarone Glucuronide (M16) [periplasm] + H+ [periplasm] => Amiodarone Glucuronide (M16) [cytosol] + H+ [cytosol]

227. beta-glucuronidase reaction product export Amiodarone, periplasmatic (AMIOtepp)
   Amiodarone [cytosol] => Amiodarone [periplasm]

228. Amiodarone diffusion extracellular to periplasm (AMIOtex)
   Amiodarone [extracellular space] <=> Amiodarone [periplasm]

229. Amantadine M6 Glucuronide diffusion extracellular to periplasm (AMNTD_M6_GLCtex)
   Amantadine M6 Glucuronide [extracellular space] <=> Amantadine M6 Glucuronide [periplasm]

230. Glucuronate transport in via proton symport Amantadine M6 Glucuronide, periplasmatic (AMNTD_M6_GLCt2pp)
   Amantadine M6 Glucuronide [periplasm] + H+ [periplasm] => Amantadine M6 Glucuronide [cytosol] + H+ [cytosol]

231. beta-glucuronidase reaction product export Oxidation Product Of M3 M6, periplasmatic (AMNTD_M6tepp)
   Oxidation Product Of M3 M6 [cytosol] => Oxidation Product Of M3 M6 [periplasm]

232. Oxidation Product Of M3 M6 diffusion extracellular to periplasm (AMNTD_M6tex)
   Oxidation Product Of M3 M6 [extracellular space] <=> Oxidation Product Of M3 M6 [periplasm]

233. 4-Aminobenzoylglycine Glucuronide diffusion extracellular to periplasm (AMN_B_GLY_GLCtex)
   4-Aminobenzoylglycine Glucuronide [extracellular space] <=> 4-Aminobenzoylglycine Glucuronide [periplasm]

234. Glucuronate transport in via proton symport 4-Aminobenzoylglycine Glucuronide, periplasmatic (AMN_B_GLY_GLCt2pp)
   4-Aminobenzoylglycine Glucuronide [periplasm] + H+ [periplasm] => 4-Aminobenzoylglycine Glucuronide [cytosol] + H+ [cytosol]

235. beta-glucuronidase reaction product export 4-Aminobenzoylglycine, periplasmatic (AMN_B_GLYtepp)
   4-Aminobenzoylglycine [cytosol] => 4-Aminobenzoylglycine [periplasm]

236. 4-Aminobenzoylglycine diffusion extracellular to periplasm (AMN_B_GLYtex)
   4-Aminobenzoylglycine [extracellular space] <=> 4-Aminobenzoylglycine [periplasm]

237. 7-Amino Nitrozepam diffusion extracellular to periplasm (ANZPtex)
   7-Amino Nitrozepam [extracellular space] <=> 7-Amino Nitrozepam [periplasm]

238. L-arabinose diffusion extracellular to periplasm (ARAB_Ltex)
   L-arabinose [extracellular space] <=> L-arabinose [periplasm]

239. L-arabinose transport via ABC system, periplasmatic (ARBabcpp), EC 3.6.3.17
   L-arabinose [periplasm] + ATP [cytosol] + H2O [cytosol] => ADP [cytosol] + L-arabinose [cytosol] + H+ [cytosol] + phosphate [cytosol]

240. L-arabinose transport via proton symport, periplasmatic (ARBt2rpp)
   L-arabinose [periplasm] + H+ [periplasm] <=> L-arabinose [cytosol] + H+ [cytosol]

241. Arbutin diffusion extracellular to periplasm (ARBTtex)
   Arbutin [extracellular space] <=> Arbutin [periplasm]

242. arbutin transport via PEP:Pyr PTS, periplasmatic (ARBTptspp)
   Arbutin [periplasm] + Phosphoenolpyruvate [cytosol] => Arbutin 6-phosphate [cytosol] + Pyruvate [cytosol]

243. L-arginine diffusion extracellular to periplasm (ARG_Ltex)
   L-arginine [extracellular space] <=> L-arginine [periplasm]

244. Y+Lat2 Utilized Transport, periplasmatic (r1667pp)
   L-arginine [periplasm] + Ornithine [cytosol] <=> L-arginine [cytosol] + Ornithine [periplasm]

245. ornithine transport via ABC system, periplasmatic (ORNabcpp), EC 3.6.3.21
   ATP [cytosol] + H2O [cytosol] + Ornithine [periplasm] => ADP [cytosol] + H+ [cytosol] + Ornithine [cytosol] + phosphate [cytosol]

246. putrescine/ornithine antiporter, periplasmatic (PTRCORNt7pp)
   Ornithine [cytosol] + Putrescine [periplasm] <=> Ornithine [periplasm] + Putrescine [cytosol]

247. Ornithine diffusion extracellular to periplasm (ORNtex)
   Ornithine [extracellular space] <=> Ornithine [periplasm]

248. putrescine excretion (cytosol to extracellular), periplasmatic (PTRCtex2pp)
   Putrescine [cytosol] => Putrescine [periplasm]

249. Putrescine-ABC transport, periplasmatic (PTRCabcpp), EC 3.6.3.31
   ATP [cytosol] + H2O [cytosol] + Putrescine [periplasm] => ADP [cytosol] + H+ [cytosol] + phosphate [cytosol] + Putrescine [cytosol]

250. putrescine transport in via proton symport, periplasmatic (PTRCt2pp)
   H+ [periplasm] + Putrescine [periplasm] => H+ [cytosol] + Putrescine [cytosol]

251. Putrescine diffusion extracellular to periplasm (PTRCtex)
   Putrescine [extracellular space] <=> Putrescine [periplasm]

252. L-asparagine diffusion extracellular to periplasm (ASN_Ltex)
   L-asparagine [extracellular space] <=> L-asparagine [periplasm]

253. L-asparagine reversible transport via proton symport, periplasmatic (ASNt2rpp)
   L-asparagine [periplasm] + H+ [periplasm] <=> L-asparagine [cytosol] + H+ [cytosol]

254. L-aspartate diffusion extracellular to periplasm (ASP_Ltex)
   L-aspartate [extracellular space] <=> L-aspartate [periplasm]

255. L-aspartate transport via ABC system, periplasmatic (ASPabcpp), EC 3.6.3.21
   L-aspartate [periplasm] + ATP [cytosol] + H2O [cytosol] => ADP [cytosol] + L-aspartate [cytosol] + H+ [cytosol] + phosphate [cytosol]

256. Aspartate transport via proton symport (2 H) irreversible, periplasmatic (ASPt2_2ipp)
   L-aspartate [periplasm] + 2 H+ [periplasm] => L-aspartate [cytosol] + 2 H+ [cytosol]

257. L-asparate transport via proton symport (3 H), periplasmatic (ASPt2_3pp)
   L-aspartate [periplasm] + 3 H+ [periplasm] => L-aspartate [cytosol] + 3 H+ [cytosol]

258. beta-glucuronidase reaction product export atorvastatin-acid, periplasmatic (ATVACIDtepp)
   atorvastatin-acid [cytosol] => atorvastatin-acid [periplasm]

259. atorvastatin-acid diffusion extracellular to periplasm (ATVACIDtex)
   atorvastatin-acid [extracellular space] <=> atorvastatin-acid [periplasm]

260. atorvastatin-acyl-glucuronide / G2 diffusion extracellular to periplasm (ATVACYLGLUCtex)
   atorvastatin-acyl-glucuronide / G2 [extracellular space] <=> atorvastatin-acyl-glucuronide / G2 [periplasm]

261. Glucuronate transport in via proton symport atorvastatin-acyl-glucuronide / G2, periplasmatic (ATVACYLGLUCt2pp)
   atorvastatin-acyl-glucuronide / G2 [periplasm] + H+ [periplasm] => atorvastatin-acyl-glucuronide / G2 [cytosol] + H+ [cytosol]

262. atorvastatin-ether-glucuronide -G1 diffusion extracellular to periplasm (ATVETHGLUCtex)
   atorvastatin-ether-glucuronide -G1 [extracellular space] <=> atorvastatin-ether-glucuronide -G1 [periplasm]

263. Glucuronate transport in via proton symport atorvastatin-ether-glucuronide -G1, periplasmatic (ATVETHGLUCt2pp)
   atorvastatin-ether-glucuronide -G1 [periplasm] + H+ [periplasm] => atorvastatin-ether-glucuronide -G1 [cytosol] + H+ [cytosol]

264. atorvastatin-lactone-ether-glucuronide / G3 diffusion extracellular to periplasm (ATVLACGLUCtex)
   atorvastatin-lactone-ether-glucuronide / G3 [extracellular space] <=> atorvastatin-lactone-ether-glucuronide / G3 [periplasm]

265. Glucuronate transport in via proton symport atorvastatin-lactone-ether-glucuronide / G3, periplasmatic (ATVLACGLUCt2pp)
   atorvastatin-lactone-ether-glucuronide / G3 [periplasm] + H+ [periplasm] => atorvastatin-lactone-ether-glucuronide / G3 [cytosol] + H+ [cytosol]

266. beta-glucuronidase reaction product export atorvastatin-lactone, periplasmatic (ATVLACtepp)
   atorvastatin-lactone [cytosol] => atorvastatin-lactone [periplasm]

267. atorvastatin-lactone diffusion extracellular to periplasm (ATVLACtex)
   atorvastatin-lactone [extracellular space] <=> atorvastatin-lactone [periplasm]

268. Bis-(P-Hydroxy-Phenyl)-Pyridyl-2-Methane Glucuronide diffusion extracellular to periplasm (BHPM_GLCtex)
   Bis-(P-Hydroxy-Phenyl)-Pyridyl-2-Methane Glucuronide [extracellular space] <=> Bis-(P-Hydroxy-Phenyl)-Pyridyl-2-Methane Glucuronide [periplasm]

269. Glucuronate transport in via proton symport Bis-(P-Hydroxy-Phenyl)-Pyridyl-2-Methane Glucuronide, periplasmatic (BHPM_GLCt2pp)
   Bis-(P-Hydroxy-Phenyl)-Pyridyl-2-Methane Glucuronide [periplasm] + H+ [periplasm] => Bis-(P-Hydroxy-Phenyl)-Pyridyl-2-Methane Glucuronide [cytosol] + H+ [cytosol]

270. beta-glucuronidase reaction product export (Bis-(P-Hydroxyphenyl)-Pyridyl-2-Methane, periplasmatic (BHPMtepp)
   (Bis-(P-Hydroxyphenyl)-Pyridyl-2-Methane [cytosol] => (Bis-(P-Hydroxyphenyl)-Pyridyl-2-Methane [periplasm]

271. (Bis-(P-Hydroxyphenyl)-Pyridyl-2-Methane diffusion extracellular to periplasm (BHPMtex)
   (Bis-(P-Hydroxyphenyl)-Pyridyl-2-Methane [extracellular space] <=> (Bis-(P-Hydroxyphenyl)-Pyridyl-2-Methane [periplasm]

272. beta-glucuronidase reaction product export BILR 355, periplasmatic (BILR_355tepp)
   BILR 355 [cytosol] => BILR 355 [periplasm]

273. BILR 355 diffusion extracellular to periplasm (BILR_355tex)
   BILR 355 [extracellular space] <=> BILR 355 [periplasm]

274. BILR M10 diffusion extracellular to periplasm (BILR_M10tex)
   BILR M10 [extracellular space] <=> BILR M10 [periplasm]

275. Glucuronate transport in via proton symport BILR M10, periplasmatic (BILR_M10t2pp)
   BILR M10 [periplasm] + H+ [periplasm] => BILR M10 [cytosol] + H+ [cytosol]

276. BILR M12 diffusion extracellular to periplasm (BILR_M12tex)
   BILR M12 [extracellular space] <=> BILR M12 [periplasm]

277. Glucuronate transport in via proton symport BILR M12, periplasmatic (BILR_M12t2pp)
   BILR M12 [periplasm] + H+ [periplasm] => BILR M12 [cytosol] + H+ [cytosol]

278. beta-glucuronidase reaction product export BILR M14, periplasmatic (BILR_M14tepp)
   BILR M14 [cytosol] => BILR M14 [periplasm]

279. BILR M14 diffusion extracellular to periplasm (BILR_M14tex)
   BILR M14 [extracellular space] <=> BILR M14 [periplasm]

280. BILR M15 diffusion extracellular to periplasm (BILR_M15tex)
   BILR M15 [extracellular space] <=> BILR M15 [periplasm]

281. Glucuronate transport in via proton symport BILR M15, periplasmatic (BILR_M15t2pp)
   BILR M15 [periplasm] + H+ [periplasm] => BILR M15 [cytosol] + H+ [cytosol]

282. BILR M16 diffusion extracellular to periplasm (BILR_M16tex)
   BILR M16 [extracellular space] <=> BILR M16 [periplasm]

283. Glucuronate transport in via proton symport BILR M16, periplasmatic (BILR_M16t2pp)
   BILR M16 [periplasm] + H+ [periplasm] => BILR M16 [cytosol] + H+ [cytosol]

284. beta-glucuronidase reaction product export BILR M7, periplasmatic (BILR_M7tepp)
   BILR M7 [cytosol] => BILR M7 [periplasm]

285. BILR M7 diffusion extracellular to periplasm (BILR_M7tex)
   BILR M7 [extracellular space] <=> BILR M7 [periplasm]

286. Bosentan Glucuronide diffusion extracellular to periplasm (BSN_GLCtex)
   Bosentan Glucuronide [extracellular space] <=> Bosentan Glucuronide [periplasm]

287. Glucuronate transport in via proton symport Bosentan Glucuronide, periplasmatic (BSN_GLCt2pp)
   Bosentan Glucuronide [periplasm] + H+ [periplasm] => Bosentan Glucuronide [cytosol] + H+ [cytosol]

288. beta-glucuronidase reaction product export Bosentan, periplasmatic (BSNtepp)
   Bosentan [cytosol] => Bosentan [periplasm]

289. Bosentan diffusion extracellular to periplasm (BSNtex)
   Bosentan [extracellular space] <=> Bosentan [periplasm]

290. Biotin diffusion extracellular to periplasm (BTNtex)
   Biotin [extracellular space] <=> Biotin [periplasm]

291. Biotin uptake via permease (reversible), periplasmatic (BTNT5rpp)
   Biotin [periplasm] <=> Biotin [cytosol]

292. butanesulfonate diffusion extracellular to periplasm (BUTSO3tex)
   butanesulfonate [extracellular space] <=> butanesulfonate [periplasm]

293. butanesulfonate transport via ABC system, periplasmatic (BUTSO3abcpp)
   ATP [cytosol] + butanesulfonate [periplasm] + H2O [cytosol] => ADP [cytosol] + butanesulfonate [cytosol] + H+ [cytosol] + phosphate [cytosol]

294. butyrate diffusion extracellular to periplasm (BUTtex)
   Butyrate [extracellular space] <=> Butyrate [periplasm]

295. Butyrate Transport via Proton Symport, Reversible, periplasmatic (BUTt2rpp)
   Butyrate [periplasm] + H+ [periplasm] <=> Butyrate [cytosol] + H+ [cytosol]

296. Benzamide transport via proton symport, periplasm (BZAMt2rpp)
   Benzamide [periplasm] + H+ [periplasm] <=> Benzamide [cytosol] + H+ [cytosol]

297. Benzoic Acid Glucuronide diffusion extracellular to periplasm (BZ_GLCtex)
   Benzoic Acid Glucuronide [extracellular space] <=> Benzoic Acid Glucuronide [periplasm]

298. Glucuronate transport in via proton symport Benzoic Acid Glucuronide, periplasmatic (BZ_GLCt2pp)
   Benzoic Acid Glucuronide [periplasm] + H+ [periplasm] => Benzoic Acid Glucuronide [cytosol] + H+ [cytosol]

299. beta-glucuronidase reaction product export Benzoate, periplasmatic (BZtepp)
   benzoate [cytosol] => benzoate [periplasm]

300. benzoate diffusion extracellular to periplasm (BZtex)
   benzoate [extracellular space] <=> benzoate [periplasm]

301. chenodeoxycholate diffusion extracellular to periplasm (C02528tex)
   chenodeoxycholate [extracellular space] <=> chenodeoxycholate [periplasm]

302. Bile acid transport, chenodeoxycholate, periplasmatic (BIACt2pp)
   chenodeoxycholate [periplasm] + H+ [periplasm] <=> chenodeoxycholate [cytosol] + H+ [cytosol]

303. calcium(2+) diffusion extracellular to periplasm (CA2tex), EC 3.6.3.8
   calcium(2+) [extracellular space] <=> calcium(2+) [periplasm]

304. Calcium transport via proton antiport, irreversible, periplasmatic (CAt4ipp)
   calcium(2+) [periplasm] + H+ [cytosol] => calcium(2+) [cytosol] + H+ [periplasm]

305. S-carboxy ibuprofen glucuronide diffusion extracellular to periplasm (CARIBUPGLU_Stex)
   S-carboxy ibuprofen glucuronide [extracellular space] <=> S-carboxy ibuprofen glucuronide [periplasm]

306. Glucuronate transport in via proton symport (in),S-carboxy ibuprofen glucuronide, periplasmatic (CARIBUPGLU_St2pp)
   S-carboxy ibuprofen glucuronide [periplasm] + H+ [periplasm] => S-carboxy ibuprofen glucuronide [cytosol] + H+ [cytosol]

307. beta-glucuronidase reaction product export,S-carboxy ibuprofen, periplasmatic (CARIBUP_Stepp)
   S-carboxy ibuprofen [cytosol] => S-carboxy ibuprofen [periplasm]

308. S-carboxy ibuprofen diffusion extracellular to periplasm (CARIBUP_Stex)
   S-carboxy ibuprofen [extracellular space] <=> S-carboxy ibuprofen [periplasm]

309. Cob(I)alamin diffusion extracellular to periplasm (CBL1tex)
   Cob(I)alamin [extracellular space] <=> Cob(I)alamin [periplasm]

310. Cob(1)alamin transport via ABC system, periplasmatic (CBL1abcpp), EC 3.6.3.33
   ATP [cytosol] + Cob(I)alamin [periplasm] + H2O [cytosol] => ADP [cytosol] + Cob(I)alamin [cytosol] + H+ [cytosol] + phosphate [cytosol]

311. Cobalamin secretion, periplasmatic (CBl1tepp)
   Cob(I)alamin [cytosol] => Cob(I)alamin [periplasm]

312. Cob(II)alamin diffusion extracellular to periplasm (CBL2tex)
   Cob(II)alamin [extracellular space] <=> Cob(II)alamin [periplasm]

313. Cob(II)alamin transport via ABC system, periplasmatic (CBL2abcpp)
   ATP [cytosol] + Cob(II)alamin [periplasm] + H2O [cytosol] => ADP [cytosol] + Cob(II)alamin [cytosol] + H+ [cytosol] + phosphate [cytosol]

314. Carbamazepine Glucuronide diffusion extracellular to periplasm (CBZ_GLCtex)
   Carbamazepine Glucuronide [extracellular space] <=> Carbamazepine Glucuronide [periplasm]

315. Glucuronate transport in via proton symport Carbamazepine Glucuronide, periplasmatic (CBZ_GLCt2pp)
   Carbamazepine Glucuronide [periplasm] + H+ [periplasm] => Carbamazepine Glucuronide [cytosol] + H+ [cytosol]

316. beta-glucuronidase reaction product export Carbamazepine, periplasmatic (CBZtepp)
   Carbamazepine [cytosol] => Carbamazepine [periplasm]

317. Carbamazepine diffusion extracellular to periplasm (CBZtex)
   Carbamazepine [extracellular space] <=> Carbamazepine [periplasm]

318. cadmium transport out via ABC system, periplasmatic (CD2abc1pp)
   ATP [cytosol] + Cadmium [cytosol] + H2O [cytosol] => ADP [cytosol] + Cadmium [periplasm] + H+ [cytosol] + phosphate [cytosol]

319. Cadmium diffusion extracellular to periplasm (CD2tex)
   Cadmium [extracellular space] <=> Cadmium [periplasm]

320. CD6168 Glucuronide diffusion extracellular to periplasm (CD6168_GLCtex)
   CD6168 Glucuronide [extracellular space] <=> CD6168 Glucuronide [periplasm]

321. Glucuronate transport in via proton symport CD6168 Glucuronide, periplasmatic (CD6168_GLCt2pp)
   CD6168 Glucuronide [periplasm] + H+ [periplasm] => CD6168 Glucuronide [cytosol] + H+ [cytosol]

322. beta-glucuronidase reaction product export CD6168, periplasmatic (CD6168tepp)
   CD6168 [cytosol] => CD6168 [periplasm]

323. CD6168 diffusion extracellular to periplasm (CD6168tex)
   CD6168 [extracellular space] <=> CD6168 [periplasm]

324. cellobiose diffusion extracellular to periplasm (CELLBtex)
   cellobiose [extracellular space] <=> cellobiose [periplasm]

325. cellobiose transport via PEPPyr PTS, periplasmatic (CELBptspp)
   cellobiose [periplasm] + Phosphoenolpyruvate [cytosol] => 6-Phospho-beta-D-glucosyl-(1,4)-D-glucose [cytosol] + Pyruvate [cytosol]

326. L-cysteinylglycine diffusion extracellular to periplasm (CGLYtex)
   L-cysteinylglycine [extracellular space] <=> L-cysteinylglycine [periplasm]

327. L-cysteinylglycine transport via ABC system, periplasmatic (CGLYabcpp)
   ATP [cytosol] + L-cysteinylglycine [periplasm] + H2O [cytosol] => ADP [cytosol] + L-cysteinylglycine [cytosol] + H+ [cytosol] + phosphate [cytosol]

328. Chloramphenicol 3-Glucuronide diffusion extracellular to periplasm (CHLPHNCL_GLCtex)
   Chloramphenicol 3-Glucuronide [extracellular space] <=> Chloramphenicol 3-Glucuronide [periplasm]

329. Glucuronate transport in via proton symport Chloramphenicol 3-Glucuronide, periplasmatic (CHLPHNCL_GLCt2pp)
   Chloramphenicol 3-Glucuronide [periplasm] + H+ [periplasm] => Chloramphenicol 3-Glucuronide [cytosol] + H+ [cytosol]

330. beta-glucuronidase reaction product export Chloramphenicol, periplasmatic (CHLPHNCLtepp)
   Chloramphenicol [cytosol] => Chloramphenicol [periplasm]

331. Chloramphenicol diffusion extracellular to periplasm (CHLPHNCLtex)
   Chloramphenicol [extracellular space] <=> Chloramphenicol [periplasm]

332. Cholate diffusion extracellular to periplasm (CHOLATEtex)
   Cholate [extracellular space] <=> Cholate [periplasm]

333. Bile acid transport, cholate, periplasmatic (BIACt1pp)
   Cholate [periplasm] + H+ [periplasm] <=> Cholate [cytosol] + H+ [cytosol]

334. Choline diffusion extracellular to periplasm (CHOLtex)
   Choline [extracellular space] <=> Choline [periplasm]

335. choline transport via proton symport, reversible, periplasmatic (CHLt2rpp)
   Choline [periplasm] + H+ [periplasm] <=> Choline [cytosol] + H+ [cytosol]

336. Citrate diffusion extracellular to periplasm (CITtex)
   Citrate [extracellular space] <=> Citrate [periplasm]

337. Citrate transport via succinate antiport, periplasmatic (CITt7pp)
   Citrate [periplasm] + Succinate [cytosol] <=> Citrate [cytosol] + Succinate [periplasm]

338. succinate transport via proton symport (2 H), periplasmatic (SUCCt2_2pp)
   2 H+ [periplasm] + Succinate [periplasm] => 2 H+ [cytosol] + Succinate [cytosol]

339. Succinate transport via diffusion, periplasmatic (SUCCtpp)
   Succinate [cytosol] <=> Succinate [periplasm]

340. Succintate transport via proton symport (3 H), periplasmatic (SUCCt2_3pp)
   3 H+ [periplasm] + Succinate [periplasm] => 3 H+ [cytosol] + Succinate [cytosol]

341. Succinate diffusion extracellular to periplasm (SUCCtex)
   Succinate [extracellular space] <=> Succinate [periplasm]

342. Carboxycelecoxib Glucuronide diffusion extracellular to periplasm (CLCXB_C_GLCtex)
   Carboxycelecoxib Glucuronide [extracellular space] <=> Carboxycelecoxib Glucuronide [periplasm]

343. Glucuronate transport in via proton symport Carboxycelecoxib Glucuronide, periplasmatic (CLCXB_C_GLCt2pp)
   Carboxycelecoxib Glucuronide [periplasm] + H+ [periplasm] => Carboxycelecoxib Glucuronide [cytosol] + H+ [cytosol]

344. beta-glucuronidase reaction product export Carboxycelecoxib, periplasmatic (CLCXB_Ctepp)
   Carboxycelecoxib [cytosol] => Carboxycelecoxib [periplasm]

345. Carboxycelecoxib diffusion extracellular to periplasm (CLCXB_Ctex)
   Carboxycelecoxib [extracellular space] <=> Carboxycelecoxib [periplasm]

346. Celecoxib Glucuronide diffusion extracellular to periplasm (CLCXB_GLCtex)
   Celecoxib Glucuronide [extracellular space] <=> Celecoxib Glucuronide [periplasm]

347. Glucuronate transport in via proton symport Celecoxib Glucuronide, periplasmatic (CLCXB_GLCt2pp)
   Celecoxib Glucuronide [periplasm] + H+ [periplasm] => Celecoxib Glucuronide [cytosol] + H+ [cytosol]

348. beta-glucuronidase reaction product export Celecoxib, periplasmatic (CLCXBtepp)
   Celecoxib [cytosol] => Celecoxib [periplasm]

349. Celecoxib diffusion extracellular to periplasm (CLCXBtex)
   Celecoxib [extracellular space] <=> Celecoxib [periplasm]

350. beta-glucuronidase reaction product export Clopidogrel Carboxylic Acid, periplasmatic (CLOBI_Ctepp)
   Clopidogrel Carboxylic Acid [cytosol] => Clopidogrel Carboxylic Acid [periplasm]

351. Clopidogrel Carboxylic Acid diffusion extracellular to periplasm (CLOBI_Ctex)
   Clopidogrel Carboxylic Acid [extracellular space] <=> Clopidogrel Carboxylic Acid [periplasm]

352. Clopidogrel Acyl-Beta-D-Glucuronide diffusion extracellular to periplasm (CLOBI_GLCtex)
   Clopidogrel Acyl-Beta-D-Glucuronide [extracellular space] <=> Clopidogrel Acyl-Beta-D-Glucuronide [periplasm]

353. Glucuronate transport in via proton symport Clopidogrel Acyl-Beta-D-Glucuronide, periplasmatic (CLOBI_GLCt2pp)
   Clopidogrel Acyl-Beta-D-Glucuronide [periplasm] + H+ [periplasm] => Clopidogrel Acyl-Beta-D-Glucuronide [cytosol] + H+ [cytosol]

354. Chloride diffusion extracellular to periplasm (CLtex)
   Chloride [extracellular space] <=> Chloride [periplasm]

355. Major Facilitator(MFS) TCDB:2.A.1.14.6, periplasmatic (r2137pp)
   Chloride [periplasm] <=> Chloride [cytosol]

356. carbon dioxide diffusion extracellular to periplasm (CO2tex)
   CO2 [extracellular space] <=> CO2 [periplasm]

357. CO2 Transporter via Diffusion, periplasmatic (CO2tpp)
   CO2 [periplasm] <=> CO2 [cytosol]

358. Co2+ diffusion extracellular to periplasm (COBALT2tex)
   Co2+ [extracellular space] <=> Co2+ [periplasm]

359. cobalt transport in/out via permease (no H+), periplasmatic (COBALTt5pp)
   Co2+ [cytosol] <=> Co2+ [periplasm]

360. L-Carnitine diffusion extracellular to periplasm (CRNtex)
   L-Carnitine [extracellular space] <=> L-Carnitine [periplasm]

361. Carnitine/butyrobetaine antiporter, periplasmatic (CRNt7pp)
   L-Carnitine [periplasm] + gamma-butyrobetaine [cytosol] <=> L-Carnitine [cytosol] + gamma-butyrobetaine [periplasm]

362. gamma-butyrobetaine diffusion extracellular to periplasm (GBBTNtex)
   gamma-butyrobetaine [extracellular space] <=> gamma-butyrobetaine [periplasm]

363. beta-glucuronidase reaction product export cerivastatin-M1, periplasmatic (CRVSM1tepp)
   cerivastatin-M1 [cytosol] => cerivastatin-M1 [periplasm]

364. cerivastatin-M1 diffusion extracellular to periplasm (CRVSM1tex)
   cerivastatin-M1 [extracellular space] <=> cerivastatin-M1 [periplasm]

365. beta-glucuronidase reaction product export cerivastatin-M23, periplasmatic (CRVSM23tepp)
   cerivastatin-M23 [cytosol] => cerivastatin-M23 [periplasm]

366. cerivastatin-M23 diffusion extracellular to periplasm (CRVSM23tex)
   cerivastatin-M23 [extracellular space] <=> cerivastatin-M23 [periplasm]

367. cytosine diffusion extracellular to periplasm (CSNtex)
   cytosine [extracellular space] <=> cytosine [periplasm]

368. cytosine transport in via proton symport, periplasmatic (CSNt2pp)
   cytosine [periplasm] + H+ [periplasm] => cytosine [cytosol] + H+ [cytosol]

369. crotonobetaine diffusion extracellular to periplasm (CTBTtex)
   crotonobetaine [extracellular space] <=> crotonobetaine [periplasm]

370. Crotonobetaine transport, periplasmatic (CTBTtpp)
   crotonobetaine [cytosol] => crotonobetaine [periplasm]

371. Cu2+ diffusion extracellular to periplasm (CU2tex)
   Cu2+ [extracellular space] <=> Cu2+ [periplasm]

372. Copper transport via ABC system, periplasmatic (Cuabcpp)
   ATP [cytosol] + Cu2+ [periplasm] + H2O [cytosol] => ADP [cytosol] + Cu2+ [cytosol] + H+ [cytosol] + phosphate [cytosol]

373. Copper export via ATPase, periplasmatic (Cut1pp)
   ATP [cytosol] + Cu2+ [cytosol] + H2O [cytosol] => ADP [cytosol] + Cu2+ [periplasm] + H+ [cytosol] + phosphate [cytosol]

374. cerivastatin-M1-glucuronide diffusion extracellular to periplasm (CVM1GLUCtex)
   cerivastatin-M1-glucuronide [extracellular space] <=> cerivastatin-M1-glucuronide [periplasm]

375. Glucuronate transport in via proton symport cerivastatin-M1-glucuronide, periplasmatic (CVM1GLUCt2pp)
   cerivastatin-M1-glucuronide [periplasm] + H+ [periplasm] => cerivastatin-M1-glucuronide [cytosol] + H+ [cytosol]